Fructose Metabolism (SMP0439220)

Organism: Acinetobacter baumannii ATCC 17978
Category: Metabolite Pathway / Metabolic
Propagated by homology from SMP0000930

Description:
Fructose metabolism begins with the transport of Beta-D-fructofuranose through a fructose PTS permease, resulting in a Beta-D-fructofuranose 1-phosphate. This compound is phosphorylated by an ATP driven 1-phosphofructokinase resulting in a fructose 1,6-biphosphate. This compound can either react with a fructose bisphosphate aldolase class 1 resulting in D-glyceraldehyde 3-phosphate and a dihydroxyacetone phosphate or through a fructose biphosphate aldolase class 2 resulting in a D-glyceraldehyde 3-phosphate. This compound can then either react in a reversible triosephosphate isomerase resulting in a dihydroxyacetone phosphate or react with a phosphate through a NAD dependent Glyceraldehyde 3-phosphate dehydrogenase resulting in a glyceric acid 1,3-biphosphate. This compound is desphosphorylated by a phosphoglycerate kinase resulting in a 3-phosphoglyceric acid.This compound in turn can either react with a 2,3-bisphosphoglycerate-independent phosphoglycerate mutase or a 2,3-bisphosphoglycerate-independent phosphoglycerate mutase resulting in a 2-phospho-D-glyceric acid. This compound interacts with an enolase resulting in a phosphoenolpyruvic acid and water. Phosphoenolpyruvic acid can react either through a AMP driven phosphoenoylpyruvate synthase or a ADP driven pyruvate kinase protein complex resulting in a pyruvic acid. Pyruvic acid reacts with CoA through a NAD driven pyruvate dehydrogenase complex resulting in a carbon dioxide and a Acetyl-CoA which gets incorporated into the TCA cycle pathway.